One subsystem of all_models_refined (auz107/DS_Lab), a genome-scale metabolic model of Clostridium beijerinckii: 26 reactions and 13 genes.

1. DXPRI
   2me4p + nadp <-> dxyl5p + h + nadph  (cytosol)
   Genes: Cbei_1195

2. 1-deoxy-D-xylulose 5-phosphate synthase, EC 2.2.1.7
   g3p + h + pyr -> co2 + dxyl5p  (cytosol)
   Genes: Cbei_1706

3. 2-C-methyl-D-erythritol 4-phosphate cytidylyltransferase, EC 2.7.7.60
   2me4p + ctp + h -> 4c2me + ppi  (cytosol)
   Genes: Cbei_0129

4. 4-(cytidine 5'-diphospho)-2-C-methyl-D-erythritol kinase, EC 2.7.1.148
   4c2me + atp -> 2p4c2me + adp + h  (cytosol)
   Genes: Cbei_0394

5. 2-C-methyl-D-erythritol 2,4-cyclodiphosphate synthase, EC 4.6.1.12
   2p4c2me -> 2mecdp + cmp  (cytosol)
   Genes: Cbei_0297

6. MECDPDH3
   2mecdp + fdxrd + h -> fdxox + h2mb4p + h2o  (cytosol)
   Genes: Cbei_1197

7. DMADPDH
   h + h2mb4p + nadph -> dmpp + h2o + nadp  (cytosol)
   Genes: Cbei_2545

8. Dimethylallyltranstransferase, EC 2.5.1.1
   dmpp + ipdp -> grdp + ppi  (cytosol)
   Genes: Cbei_1705 or Cbei_2969

9. Geranyltranstransferase, EC 2.5.1.10
   grdp + ipdp -> frdp + ppi  (cytosol)
   Genes: Cbei_1705 or Cbei_2969

10. Trans,trans,cis-geranylgeranyl diphosphate synthase, EC 2.5.1.-
   frdp + ipdp -> ppi + ttc-ggdp  (cytosol)
   Genes: Cbei_1192 or Cbei_1282

11. GGDPT
   ipdp + ttc-ggdp -> ppi + ptppp  (cytosol)
   Genes: Cbei_1192

12. PTPPPT
   ipdp + ptppp -> hxppp + ppi  (cytosol)
   Genes: Cbei_1192

13. HXPPPT
   hxppp + ipdp -> hptppp + ppi  (cytosol)
   Genes: Cbei_1192

14. HPTPPPT
   hptppp + ipdp -> otppp + ppi  (cytosol)
   Genes: Cbei_1192

15. OTPPPT
   ipdp + otppp -> nnppp + ppi  (cytosol)
   Genes: Cbei_1192

16. NNPPPT
   ipdp + nnppp -> dcppp + ppi  (cytosol)
   Genes: Cbei_1192

17. DCPPPT
   dcppp + ipdp -> ppi + udcpdp  (cytosol)
   Genes: Cbei_1192 or Cbei_1282

18. IPDP
   7 ipdp + ttc-ggdp -> 7 ppi + udcpdp  (cytosol)
   Genes: Cbei_1192 or Cbei_1282

19. Isopentenyl-diphosphate D-isomerase, EC 5.3.3.2
   ipdp <-> dmpp  (cytosol)
   Genes: Cbei_3081

20. 1-hydroxy-2-methyl-2-(E)-butenyl 4-diphosphate reductase (dmpp), EC 1.17.1.2
   h + h2mb4p + nadh -> dmpp + h2o + nad  (cytosol)
   Genes: Cbei_2545

21. IPDPOR
   h + h2mb4p + nadph -> h2o + ipdp + nadp  (cytosol)
   Genes: Cbei_2545

22. GFDPS
   ggdp + ipdp -> gfdp + ppi  (cytosol)
   Genes: Cbei_2455

23. HEXDPS
   gfdp + ipdp -> hexdp + ppi  (cytosol)
   Genes: Cbei_2455

24. Trans-hexaprenyltranstransferase, EC 2.5.1.-
   hexdp + ipdp -> hepdp + ppi  (cytosol)
   Genes: Cbei_2455

25. 1-hydroxy-2-methyl-2-(E)-butenyl 4-diphosphate reductase (ipdp), EC 1.17.1.2
   h + h2mb4p + nadh -> h2o + ipdp + nad  (cytosol)
   Genes: Cbei_2545

26. PROTDIS
   2mecdp + protdith -> h + h2mb4p + h2o + protdis  (cytosol)
   Genes: Cbei_1197

Subsystem: Terpenoid backbone biosynthesis